glutathione-glutaredoxin redox reactions in an organism or community that the file does not name
Subsystem of ecoli_k12-draft (kshitijtandon/fisabio-gapseq-workshop), a genome-scale metabolic model of an organism or community that the file does not name. It holds 3 reactions.

1. Glutathione:protein-disulfide oxidoreductase (rxn06256_c0), EC 1.8.4.2
   2 GSH + Insulin <=> Oxidized glutathione + Insulin dithiol  (cytosol)

2. Glutathione:protein-disulfide oxidoreductase (rxn06527_c0), EC 1.8.4.2
   Oxidized glutathione + Protein dithiol <=> 2 GSH + Protein disulfide  (cytosol)

3. glutaredoxin reductase (rxn08670_c0), EC 1.8.4.2
   2 GSH + glutaredoxin (oxidized) <=> Oxidized glutathione + glutaredoxin (reduced)  (cytosol)